# Cardiolipin Biosynthesis CL(i-14:0/i-14:0/i-14:0/i-13:0) (SMP0062443, PW063395)

Organism: Homo sapiens
Category: Disease

## Description
Cardiolipin (CL) is an important component of the inner mitochondrial membrane where it constitutes about 20% of the total lipid composition. It is essential for the optimal function of numerous enzymes that are involved in mitochondrial energy metabolism. (Wikipedia) Cardiolipin biosynthesis occurs mainly in the mitochondria, but there also exists an alternative synthesis route for CDP-diacylglycerol that takes place in the endoplasmic reticulum. This second route may supplement this pathway. All membrane-localized enzymes are coloured dark green in the image. First, dihydroxyacetone phosphate (or glycerone phosphate) from glycolysis is used by the cytosolic enzyme glycerol-3-phosphate dehydrogenase [NAD(+)] to synthesize sn-glycerol 3-phosphate. Second, the mitochondrial outer membrane enzyme glycerol-3-phosphate acyltransferase esterifies an acyl-group to the sn-1 position of sn-glycerol 3-phosphate to form 1-acyl-sn-glycerol 3-phosphate (lysophosphatidic acid or LPA). Third, the enzyme 1-acyl-sn-glycerol-3-phosphate acyltransferase converts LPA into phosphatidic acid (PA or 1,2-diacyl-sn-glycerol 3-phosphate) by esterifying an acyl-group to the sn-2 position of the glycerol backbone. PA is then transferred to the inner mitochondrial membrane to continue cardiolipin synthesis. Fourth, magnesium-dependent phosphatidate cytidylyltransferase catalyzes the conversion of PA into CDP-diacylglycerol. Fifth, CDP-diacylglycerol--glycerol-3-phosphate 3-phosphatidyltransferase synthesizes phosphatidylglycerophosphate (PGP). Sixth, phosphatidylglycerophosphatase and protein-tyrosine phosphatase dephosphorylates PGP to form phosphatidylglycerol (PG). Last, cardiolipin synthase catalyzes the synthesis of cardiolipin by transferring a phosphatidyl group from a second CDP-diacylglycerol to PG. It requires a divalent metal cation cofactor. Newly synthesized cardiolipins undergo remodeling, a process carried out by the enzyme tafazzin. A mutated tafazzin gene disrupts this post-synthetic remodeling and causes Barth syndrome (BTHS), an X-linked human disease (PMID: 16973164). BTHS patients seem to lack acyl specificity and consequently, many potential cardiolipin species can exist (PMID: 16226238).

## Proteins
Phosphatidate cytidylyltransferase 2 (CDS2, O95674); Cardiolipin synthase (CRLS1, Q9UJA2); CDP-diacylglycerol--glycerol-3-phosphate 3-phosphatidyltransferase, mitochondrial (PGS1, Q32NB8); Glycerol-3-phosphate acyltransferase 1, mitochondrial (GPAM, Q9HCL2); Glycerol-3-phosphate dehydrogenase [NAD(+)], cytoplasmic (GPD1, P21695); Phosphatidylglycerophosphatase and protein-tyrosine phosphatase 1 (PTPMT1, Q8WUK0); 1-acyl-sn-glycerol-3-phosphate acyltransferase epsilon (AGPAT5, Q9NUQ2)

## Metabolites
CDP-DG(i-14:0/i-13:0); CDP-DG(i-14:0/i-14:0); CL(i-14:0/i-14:0/i-14:0/i-13:0); Coenzyme A; Cytidine monophosphate; Cytidine triphosphate; Dihydroxyacetone phosphate; Glycerol 3-phosphate; Hydrogen Ion; Isotetradecanoyl-CoA; LPA(i-14:0/0:0); NAD; NADH; PA(i-14:0/i-14:0); PG(i-14:0/i-14:0); PGP(i-14:0/i-14:0); Phosphate; Pyrophosphate; Water

## Steps
1. NADH + Dihydroxyacetone phosphate + Hydrogen Ion => NAD + Glycerol 3-phosphate; catalysed by Glycerol-3-phosphate dehydrogenase [NAD(+)], cytoplasmic (GPD1)
2. Isotetradecanoyl-CoA + Glycerol 3-phosphate => Coenzyme A + LPA(i-14:0/0:0); catalysed by Glycerol-3-phosphate acyltransferase 1, mitochondrial (GPAM)
3. LPA(i-14:0/0:0) + Isotetradecanoyl-CoA => Coenzyme A + PA(i-14:0/i-14:0); catalysed by 1-acyl-sn-glycerol-3-phosphate acyltransferase epsilon (AGPAT5)
4. PA(i-14:0/i-14:0) + Cytidine triphosphate => CDP-DG(i-14:0/i-14:0) + Pyrophosphate; catalysed by Phosphatidate cytidylyltransferase 2 (CDS2); EC 2.7.7.41
5. CDP-DG(i-14:0/i-14:0) + Glycerol 3-phosphate => Cytidine monophosphate + PGP(i-14:0/i-14:0); catalysed by CDP-diacylglycerol--glycerol-3-phosphate 3-phosphatidyltransferase, mitochondrial (PGS1); EC 2.7.8.5
6. PGP(i-14:0/i-14:0) + Water => PG(i-14:0/i-14:0) + Phosphate; catalysed by Phosphatidylglycerophosphatase and protein-tyrosine phosphatase 1 (PTPMT1)
7. CDP-DG(i-14:0/i-13:0) + PG(i-14:0/i-14:0) => Cytidine monophosphate + CL(i-14:0/i-14:0/i-14:0/i-13:0); catalysed by Cardiolipin synthase (CRLS1)

## Linked pathways
Glycolysis via Dihydroxyacetone phosphate

## References
PMID 16678169, PMID 21173190, PMID 22409430, PMID 18238778, PMID 16460752, PMID 24549054, PMID 7772607, PMID 14702039, PMID 17974005